1-butanol autotrophic biosynthesis (engineered) in an organism or community that the file does not name
Subsystem of output_pathwaytools_UTI89 (PaulineGHG/aucomana), a genome-scale metabolic model of an organism or community that the file does not name. It holds 5 reactions and 8 genes.

1. enolase (2PGADEHYDRAT-RXN)
   2-phospho-D-glycerate ⇌ H2O + phosphoenolpyruvate  (cytosol)
   Genes: UTI89_C3148

2. pyruvate kinase II (PEPDEPHOS-RXN)
   H+ + phosphoenolpyruvate + ADP → pyruvate + ATP  (cytosol)
   Genes: (UTI89_C2058) or (UTI89_C1868)

3. pyruvate dehydrogenase (PYRUVDEH-RXN)
   pyruvate + CoA + NAD+ → acetyl-CoA + CO2 + NADH  (cytosol)
   Genes: (UTI89_C0874) or (UTI89_C0128)

4. phosphoglycerate mutase 1 (3PGAREARR-RXN)
   2-phospho-D-glycerate ⇌ 3-phospho-D-glycerate  (cytosol)
   Genes: (UTI89_C0752) or (UTI89_C4157)

5. phosphoglycerate kinase (PHOSGLYPHOS-RXN)
   3-phospho-D-glycerate + ATP ⇌ 3-phospho-D-glyceroyl phosphate + ADP  (cytosol)
   Genes: UTI89_C3309

Genes: UTI89_C3148, UTI89_C0752, UTI89_C4157, UTI89_C2058, UTI89_C1868, UTI89_C3309, UTI89_C0874, UTI89_C0128